One subsystem of Path2Models BMID000000140515, a genome-scale metabolic model of Clostridium perfringens (strain ATCC 13124 / NCTC 8237 / Type A): 2 reactions and 2 genes.
The model assigns no subsystems; reactions are grouped by the KEGG pathway of their KEGG reaction, so a group may be only a fragment of its pathway. Arrows are two-way because the pipeline did not curate directions.

reaction | equation | compartment | EC | gene rule | PMID
Penicillin hydrolase | H2O + penicillin <=> penicilloic acid | intracellular | 3.5.2.6 | CPF_1388 | -
Cephalosporin-C acetylhdrolase | H(+) + deacetylcephalosporin C(1-) + acetate <=> cephalosporin C(1-) + H2O | intracellular | 3.1.1.41 | CPF_1848 | -

Genes: CPF_1388, CPF_1848

Subsystem: Penicillin and cephalosporin biosynthesis